Purine and Pyrimidine Biosynthesis in an organism or community that the file does not name
Subsystem of GintestinalisAssemblageADH (maureencarey/paradigm), a genome-scale metabolic model of an organism or community that the file does not name. It holds 3 reactions and 6 genes.
The model file names no subsystems; reactions are grouped by the subsystem or pathway that their identifiers have in BiGG, VMH, KEGG or MetaCyc, so a group may be only a fragment of its pathway.

1. CTP synthase (glutamine) (CTPS2), EC 6.3.4.2
   ATP + L-Glutamine + H2O + UTP => ADP + CTP + L-Glutamate + 2 H+ + Phosphate  (cytoplasm)
   Genes: DHA2_17587-t26_1-p1 or DHA2_4507-t26_1-p1
   Rhea 26429, 26428; KEGG R00573; MetaNetX MNXR96945

2. Guanylate kinase  GMPdATP (GK2), EC 2.7.4.8
   DATP + GMP => DADP + GDP  (cytoplasm)
   Genes: DHA2_7203-t26_1-p1
   MetaNetX MNXR100145

3. YUMP synthetase (YUMPS)
   Alpha-D-Ribose 5-phosphate + Uracil => H2O + Pseudouridine 5 phosphate C9H11N2O9P  (cytoplasm)
   Genes: DHA2_151844-t26_1-p1 or DHA2_16311-t26_1-p1 or DHA2_89746-t26_1-p1
   MetaNetX MNXR103310